# Metabolic pathways - Pseudoliparis swirei (Mariana hadal snailfish) (part 9 of 14)
KEGG pathway pswi01100
Organism: Pseudoliparis swirei (Mariana hadal snailfish) (Eukaryotes > Animals > Fishes > other Teleostei)
Genes are placed on KEGG's reference pathway by orthology. The organism may not use every step.

Further reactions
* Xanthosine <=> Xanthine. Xanthosine + Orthophosphate <=> Xanthine + alpha-D-Ribose 1-phosphate (R02297, EC 2.4.2.1). Catalysed by purine-nucleoside phosphorylase: pnp5b, pnp6, pnp4a, pnp5a, pnp4b.
* 1,7-Dimethylxanthine <=> 5-Acetylamino-6-formylamino-3-methyluracil (R07940, EC 2.3.1.5). Catalysed by arylamine N-acetyltransferase: 130192663.
* 1,7-Dimethylxanthine <=> 1,7-Dimethyluric acid. 1,7-Dimethylxanthine + Oxygen + H2O <=> 1,7-Dimethyluric acid + Hydrogen peroxide (R07977, EC 1.17.3.2). Catalysed by xanthine dehydrogenase/oxidase: xdh.
* dGTP <=> dGMP. dGTP + H2O <=> dGMP + Diphosphate (R01855, EC 3.6.1.-). Catalysed by XTP/dITP diphosphohydrolase: itpa (130194504).
* Deoxyguanosine <=> dGMP. ATP + Deoxyguanosine <=> ADP + dGMP (R01967, EC 2.7.1.113). Catalysed by deoxycitidine/deoxyadenosine/deoxyguanosine kinase: dck (130206434); deoxyguanosine kinase: 130196487.
* Deoxyguanosine <=> dGMP. dGMP + H2O <=> Deoxyguanosine + Orthophosphate (R01968, EC 3.1.3.5, 3.1.3.89). Catalysed by 5'-nucleotidase: nt5c2b, 130194640, nt5c1aa, 130202002, 130202486, 130203655, nt5c2l1, 130206977; 5'-deoxynucleotidase: hddc2 (130202847); 5'-nucleotidase: nt5e.
* Deoxyguanosine <=> Guanine. Deoxyguanosine + Orthophosphate <=> Guanine + 2-Deoxy-D-ribose 1-phosphate (R01969, EC 2.4.2.1). Catalysed by purine-nucleoside phosphorylase: pnp5b, pnp6, pnp4a, pnp5a, pnp4b.
* Dihydrofolate <=> Folate. Dihydrofolate + NAD+ <=> Folate + NADH + H+ (R02235, EC 1.5.1.3). Catalysed by dihydrofolate reductase: zgc:153031, dhfr.
* Folate <=> Tetrahydrofolate. Tetrahydrofolate + 2 NAD+ <=> Folate + 2 NADH + 2 H+ (R00937, EC 1.5.1.3). Catalysed by dihydrofolate reductase: zgc:153031, dhfr.
* Tetrahydrofolate <=> 10-Formyltetrahydrofolate. 10-Formyltetrahydrofolate + NADP+ + H2O <=> Tetrahydrofolate + CO2 + NADPH + H+ (R00941, EC 1.5.1.6). Catalysed by formyltetrahydrofolate dehydrogenase: aldh1l2 (130200473), aldh1l1 (130208290).
* 5,10-Methylenetetrahydrofolate <=> 5-Methyltetrahydrofolate. 5-Methyltetrahydrofolate + NADP+ <=> 5,10-Methylenetetrahydrofolate + NADPH + H+ (R01224, EC 1.5.1.53). Catalysed by methylenetetrahydrofolate reductase (NADPH): mthfr (130199689).
* Tetrahydrofolate <=> Folinic acid. Folinic acid + L-Glutamate <=> Tetrahydrofolate + N-Formyl-L-glutamate (R03189, EC 2.1.2.5). Catalysed by glutamate formiminotransferase / formiminotetrahydrofolate cyclodeaminase: ftcd.
* Folinic acid <=> 5,10-Methenyltetrahydrofolate. ATP + Folinic acid + H+ <=> ADP + Orthophosphate + 5,10-Methenyltetrahydrofolate (R02301, EC 6.3.3.2). Catalysed by 5-formyltetrahydrofolate cyclo-ligase: mthfs (130192229).
* 5,10-Methenyltetrahydrofolate <=> 5-Formiminotetrahydrofolate. 5-Formiminotetrahydrofolate + H+ <=> 5,10-Methenyltetrahydrofolate + Ammonia (R02302, EC 4.3.1.4). Catalysed by glutamate formiminotransferase / formiminotetrahydrofolate cyclodeaminase: ftcd.
* Tetrahydrofolate <=> 10-Formyltetrahydrofolate. L-Methionyl-tRNA + 10-Formyltetrahydrofolate <=> Tetrahydrofolate + N-Formylmethionyl-tRNA (R03940, EC 2.1.2.9). Catalysed by methionyl-tRNA formyltransferase: mtfmt (130192278).
* Tetrahydrofolate <=> 5,10-Methenyltetrahydrofolate. 5'-Phosphoribosylglycinamide + 5,10-Methenyltetrahydrofolate + H2O <=> 5'-Phosphoribosyl-N-formylglycinamide + Tetrahydrofolate (R04326, EC 2.1.2.2). Catalysed by phosphoribosylamine--glycine ligase / phosphoribosylglycinamide formyltransferase / phosphoribosylformylglycinamidine cyclo-ligase: gart.
* Folate <=> Tetrahydrofolate. Tetrahydrofolate + 2 NADP+ <=> Folate + 2 NADPH + 2 H+ (R00940, EC 1.5.1.3). Catalysed by dihydrofolate reductase: zgc:153031, dhfr.
* Dihydrofolate <=> Folate. Dihydrofolate + NADP+ <=> Folate + NADPH + H+ (R02236, EC 1.5.1.3). Catalysed by dihydrofolate reductase: zgc:153031, dhfr.
* L-Methionine <=> 4-Methylthio-2-oxobutanoic acid. L-Methionine + H2O + Oxygen <=> 4-Methylthio-2-oxobutanoic acid + Ammonia + Hydrogen peroxide (R00648, EC 1.4.3.2). Catalysed by L-amino-acid oxidase: il4i1.
* Methanethiol <=> Hydrogen sulfide. Methanethiol + Oxygen + H2O <=> Hydrogen sulfide + Formaldehyde + Hydrogen peroxide (R01851, EC 1.8.3.4). Catalysed by methanethiol oxidase: selenbp1 (130212761).
* Thiosulfate <=> Sulfite. Thiosulfate + Cyanide ion <=> Sulfite + Thiocyanate (R01931, EC 2.8.1.1). Catalysed by thiosulfate/3-mercaptopyruvate sulfurtransferase: 130188335, 130188336.
* ADP <=> AMP. ADP + H2O <=> AMP + Orthophosphate (R00122, EC 3.6.1.5). Catalysed by apyrase: entpd1, 130213526.
* AMP <=> Adenosine. ATP + Adenosine <=> ADP + AMP (R00185, EC 2.7.1.20). Catalysed by adenosine kinase: adkb (130203811), adka (130207615).
* Adenosine <=> Adenine. Adenosine + Orthophosphate <=> Adenine + alpha-D-Ribose 1-phosphate (R01561, EC 2.4.2.1). Catalysed by purine-nucleoside phosphorylase: pnp5b, pnp6, pnp4a, pnp5a, pnp4b; purine-nucleoside/S-methyl-5'-thioadenosine phosphorylase / adenosine deaminase: lacc1.
* AMP <=> Adenine. AMP + Diphosphate <=> Adenine + 5-Phospho-alpha-D-ribose 1-diphosphate (R00190, EC 2.4.2.7). Catalysed by adenine phosphoribosyltransferase: aprt (130207441).
* P1,P4-Bis(5'-adenosyl)tetraphosphate <=> ATP. P1,P4-Bis(5'-adenosyl)tetraphosphate + H2O <=> ATP + AMP (R00184, EC 3.6.1.17). Catalysed by bis(5'-nucleosidyl)-tetraphosphatase: nudt2 (130208743).
* ATP <=> AMP. ATP + H2O <=> AMP + Diphosphate (R00087, EC 3.6.1.9). Catalysed by ectonucleotide pyrophosphatase/phosphodiesterase family member 1/3: enpp1, 130212017.
* ATP <=> 3',5'-Cyclic AMP. ATP <=> 3',5'-Cyclic AMP + Diphosphate (R00089, EC 4.6.1.1). Catalysed by adenylate cyclase 1: adcy1a, 130197934; adenylate cyclase 2: 130194309, adcy2a; adenylate cyclase 3: 130202530, adcy3a; adenylate cyclase 5: adcy5; adenylate cyclase 6: 130199141, 130200154; adenylate cyclase 7: adcy7; adenylate cyclase 8: adcy8; adenylate cyclase 9: 130188722, adcy9a.
* 3',5'-Cyclic AMP <=> AMP. 3',5'-Cyclic AMP + H2O <=> AMP (R00191, EC 3.1.4.17, 3.1.4.53). Catalysed by cAMP-specific phosphodiesterase 4: pde4a (130188577), 130190158, 130191401, pde4ba (130193424), pde4cb (130193571), 130197549, pde4ca (130197671); cGMP-inhibited 3',5'-cyclic phosphodiesterase B: pde3b; dual 3',5'-cyclic-AMP and -GMP phosphodiesterase 11: pde11a; calcium/calmodulin-dependent 3',5'-cyclic nucleotide phosphodiesterase: pde1cb, 130202360, 130207980, 130208307; cGMP-dependent 3',5'-cyclic phosphodiesterase: pde2a; high affinity cAMP-specific 3',5'-cyclic phosphodiesterase 7: 130202403, pde7a (130206544); high affinity cAMP-specific and IBMX-insensitive 3',5'-cyclic phosphodiesterase 8: pde8a (130192695), pde8b (130205165); cAMP and cAMP-inhibited cGMP 3',5'-cyclic phosphodiesterase 10: pde10a; cGMP-inhibited 3',5'-cyclic phosphodiesterase A: 130195477, 130211336.
* dATP <=> dADP. dATP + Pyruvate <=> dADP + Phosphoenolpyruvate (R01138, EC 2.7.1.40). Catalysed by pyruvate kinase: pkma, 130195859, pklr.
* dADP <=> dAMP. ATP + dAMP <=> ADP + dADP (R01547, EC 2.7.4.3). Catalysed by adenylate kinase: ak4, ak2, 130196777, ak8, ak5, ak7a, ak1; adenylate kinase: ak6; adenylate/nucleoside-diphosphate kinase: ak9.
* dAMP <=> Deoxyadenosine. dAMP + H2O <=> Deoxyadenosine + Orthophosphate (R02088, EC 3.1.3.5, 3.1.3.89). Catalysed by 5'-nucleotidase: nt5c2b, 130194640, nt5c1aa, 130202002, 130202486, 130203655, nt5c2l1, 130206977; 5'-deoxynucleotidase: hddc2; 5'-nucleotidase: nt5e.
* Deoxyadenosine <=> Deoxyinosine. Deoxyadenosine + H2O <=> Deoxyinosine + Ammonia (R02556, EC 3.5.4.4). Catalysed by adenosine deaminase: ada; adenosine deaminase CECR1: ada2a, ada2b.
* Deoxyadenosine <=> Adenine. Deoxyadenosine + Orthophosphate <=> Adenine + 2-Deoxy-D-ribose 1-phosphate (R02557, EC 2.4.2.1). Catalysed by purine-nucleoside phosphorylase: pnp5b, pnp6, pnp4a, pnp5a, pnp4b.
* dAMP <=> Deoxyadenosine. ATP + Deoxyadenosine <=> ADP + dAMP (R02089, EC 2.7.1.76). Catalysed by deoxycitidine/deoxyadenosine/deoxyguanosine kinase: dck.
* Sulfite <=> Sulfate. Sulfite + Oxygen + H2O <=> Sulfate + Hydrogen peroxide (R00533, EC 1.8.3.1). Catalysed by sulfite oxidase: suox (130208546).
* Hydrogen sulfide <=> S-Sulfanylglutathione. Hydrogen sulfide + Glutathione + Quinone <=> S-Sulfanylglutathione + Hydroquinone (R11929, EC 1.8.5.8). Catalysed by eukaryotic sulfide quinone oxidoreductase: sqor (130195157).
* S-Sulfanylglutathione <=> Sulfite. S-Sulfanylglutathione + Oxygen + H2O <=> Glutathione + Sulfite (R08678, EC 1.13.11.18). Catalysed by sulfur dioxygenase: ethe1 (130213107).
* Cob(I)yrinate a,c diamide <=> Adenosyl cobyrinate a,c diamide. Cob(I)yrinate a,c diamide + ATP <=> Adenosyl cobyrinate a,c diamide + Triphosphate (R05220, EC 2.5.1.17). Catalysed by cob(I)alamin adenosyltransferase: mmab.
* 1-(5'-Phosphoribosyl)-5-amino-4-imidazolecarboxamide <=> 5-Amino-4-imidazolecarboxyamide. 1-(5'-Phosphoribosyl)-5-amino-4-imidazolecarboxamide + Diphosphate <=> 5-Amino-4-imidazolecarboxyamide + 5-Phospho-alpha-D-ribose 1-diphosphate (R04378, EC 2.4.2.7). Catalysed by adenine phosphoribosyltransferase: aprt.
* Hypoxanthine <=> Deoxyinosine. Deoxyinosine + Orthophosphate <=> Hypoxanthine + 2-Deoxy-D-ribose 1-phosphate (R02748, EC 2.4.2.1). Catalysed by purine-nucleoside phosphorylase: pnp5b, pnp6, pnp4a, pnp5a, pnp4b.
* IMP <=> Hypoxanthine. IMP + Diphosphate <=> Hypoxanthine + 5-Phospho-alpha-D-ribose 1-diphosphate (R01132, EC 2.4.2.8). Catalysed by hypoxanthine phosphoribosyltransferase: hprt1l, hprt1.
* IMP <=> GMP. IMP + Ammonia + NADP+ <=> GMP + NADPH + H+ (R01134, EC 1.7.1.7). Catalysed by GMP reductase: gmpr2 (130211653).
* Dimethylallyl diphosphate <=> tRNA containing 6-isopentenyladenosine. Dimethylallyl diphosphate + tRNA adenine <=> Diphosphate + tRNA containing 6-isopentenyladenosine (R01122, EC 2.5.1.75). Catalysed by tRNA dimethylallyltransferase: trit1 (130195174).
* 3-Methyl-2-oxobutanoic acid <=> [Dihydrolipoyllysine-residue (2-methylpropanoyl)transferase] S-(2-methylpropanoyl)dihydrolipoyllysine. 3-Methyl-2-oxobutanoic acid + Enzyme N6-(lipoyl)lysine <=> [Dihydrolipoyllysine-residue (2-methylpropanoyl)transferase] S-(2-methylpropanoyl)dihydrolipoyllysine + CO2 (R01701, EC 1.2.4.4). Catalysed by 2-oxoisovalerate dehydrogenase E1 component subunit alpha: bckdha; 2-oxoisovalerate dehydrogenase E1 component subunit beta: bckdhb.
* 2-Oxobutanoate <=> 2-(alpha-Hydroxypropyl)thiamine diphosphate. 2-Oxobutanoate + Thiamin diphosphate <=> 2-(alpha-Hydroxypropyl)thiamine diphosphate + CO2 (R10996, EC 1.2.4.4). Catalysed by 2-oxoisovalerate dehydrogenase E1 component subunit alpha: bckdha; 2-oxoisovalerate dehydrogenase E1 component subunit beta: bckdhb.
* 2-(alpha-Hydroxypropyl)thiamine diphosphate <=> Enzyme N6-(S-propyldihydrolipoyl)lysine. 2-(alpha-Hydroxypropyl)thiamine diphosphate + Enzyme N6-(lipoyl)lysine <=> Enzyme N6-(S-propyldihydrolipoyl)lysine + Thiamin diphosphate (R10997, EC 1.2.4.4). Catalysed by 2-oxoisovalerate dehydrogenase E1 component subunit alpha: bckdha; 2-oxoisovalerate dehydrogenase E1 component subunit beta: bckdhb.
* (S)-3-Methyl-2-oxopentanoic acid <=> [Dihydrolipoyllysine-residue (2-methylpropanoyl)transferase] S-(2-methylbutanoyl)dihydrolipoyllysine. (S)-3-Methyl-2-oxopentanoic acid + Enzyme N6-(lipoyl)lysine <=> [Dihydrolipoyllysine-residue (2-methylpropanoyl)transferase] S-(2-methylbutanoyl)dihydrolipoyllysine + CO2 (R04225, EC 1.2.4.4). Catalysed by 2-oxoisovalerate dehydrogenase E1 component subunit alpha: bckdha; 2-oxoisovalerate dehydrogenase E1 component subunit beta: bckdhb.
* (S)-2-Methylbutanoyl-CoA <=> [Dihydrolipoyllysine-residue (2-methylpropanoyl)transferase] S-(2-methylbutanoyl)dihydrolipoyllysine. (S)-2-Methylbutanoyl-CoA + Enzyme N6-(dihydrolipoyl)lysine <=> CoA + [Dihydrolipoyllysine-residue (2-methylpropanoyl)transferase] S-(2-methylbutanoyl)dihydrolipoyllysine (R03174, EC 2.3.1.168). Catalysed by 2-oxoisovalerate dehydrogenase E2 component (dihydrolipoyl transacylase): dbt.
* D-Fructose <=> D-Fructose 6-phosphate. ATP + D-Fructose <=> ADP + D-Fructose 6-phosphate (R00760, EC 2.7.1.1). Catalysed by hexokinase: 130190756, 130191876, 130193203, 130193204, hk2.
* D-Fructose 1-phosphate <=> Glycerone phosphate. D-Fructose 1-phosphate <=> Glycerone phosphate + D-Glyceraldehyde (R02568, EC 4.1.2.13). Catalysed by fructose-bisphosphate aldolase, class I: aldoab, aldob, aldocb, aldoca.
* alpha-D-Glucose <=> beta-D-Glucose (R01602, EC 5.1.3.3). Catalysed by aldose 1-epimerase: 130191569.
* beta-D-Glucose <=> beta-D-Glucose 6-phosphate. ATP + beta-D-Glucose <=> ADP + beta-D-Glucose 6-phosphate (R01600, EC 2.7.1.1, 2.7.1.2). Catalysed by hexokinase: 130190756, 130191876, 130193203, 130193204, hk2; glucokinase: gck.
* beta-D-Glucose <=> beta-D-Glucose 6-phosphate. beta-D-Glucose + ADP <=> beta-D-Glucose 6-phosphate + AMP (R09086, EC 2.7.1.147). Catalysed by ADP-dependent glucokinase: adpgk2, adpgk.
* alpha-D-Glucose <=> Dextrin. Dextrin + H2O <=> D-Glucose + Dextrin (R01791, EC 3.2.1.3). Catalysed by maltase-glucoamylase: si (130211277).
* alpha-D-Glucose 6-phosphate <=> alpha-D-Glucose. alpha-D-Glucose 6-phosphate + H2O <=> alpha-D-Glucose + Orthophosphate (R01788, EC 3.1.3.9). Catalysed by glucose-6-phosphatase: g6pc1a.2 (130203545), g6pc1a.1 (130203546), g6pc3 (130203557).
* (Man)1 (Ser/Thr)1 <=> (GlcNAc)1 (Man)1 (Ser/Thr)1. UDP-N-acetyl-D-glucosamine + G13027 <=> UDP + G13026 (R07619, EC 2.4.1.-). Catalysed by beta-1,2-N-acetylglucosaminyltransferase: pomgnt1 (130193808).
* (GlcNAc)1 (Man)1 (Ser/Thr)1 <=> (GlcNAc)2 (Man)1 (Ser/Thr)1. UDP-N-acetyl-D-glucosamine + G13026 <=> UDP + G13028 (R07621, EC 2.4.1.-). Catalysed by mannosyl alpha-1,6-glycoprotein beta-1,6-N-acetyl-glucosaminyltransferase, isozyme B: mgat5b, 130189894.
* CTP <=> CMP. CTP + H2O <=> CMP + Diphosphate (R00515, EC 3.6.1.9, 3.6.1.-). Catalysed by ectonucleotide pyrophosphatase/phosphodiesterase family member 1/3: enpp1, 130212017; putative bifunctional nucleoside triphosphate pyrophosphatase / methyltransferase: asmtl (130203200).
* CMP <=> Cytidine. CMP + H2O <=> Cytidine + Orthophosphate (R00511, EC 3.1.3.5, 3.1.3.91). Catalysed by 5'-nucleotidase: nt5c2b, 130194640, nt5c1aa, 130202002, 130202486, 130203655, nt5c2l1, 130206977; 5'-nucleotidase: nt5e; 7-methylguanosine nucleotidase: nt5c3a (130187960), 130188634.
* Cytidine <=> Uridine. Cytidine + H2O <=> Uridine + Ammonia (R01878, EC 3.5.4.5). Catalysed by cytidine deaminase: zgc:103586 (130211692).
* Malonate <=> Malonyl-CoA. ATP + Malonate + CoA <=> AMP + Diphosphate + Malonyl-CoA (R12300, EC 6.2.1.76, 6.2.1.-). Catalysed by malonyl-CoA/methylmalonyl-CoA synthetase: acsf3.
* Uracil <=> Pseudouridine 5'-phosphate. Uracil + D-Ribose 5-phosphate <=> Pseudouridine 5'-phosphate + H2O (R01055, EC 4.2.1.70). Catalysed by pseudouridylate synthase / pseudouridine kinase: zgc:136858 (130194851).
* CMP <=> Cytidine. ATP + Cytidine <=> ADP + CMP (R00513, EC 2.7.1.48). Catalysed by uridine kinase: 130193986, uck2b (130197779), uckl1b (130199234), uckl1a (130199468), si:ch211-243j20.2 (130202163), uck1 (130204879).
* CMP <=> Cytidine. UTP + Cytidine <=> UDP + CMP (R00516). Catalysed by uridine kinase: 130193986, uck2b, uckl1b, uckl1a, si:ch211-243j20.2, uck1.
* CMP <=> Cytidine. GTP + Cytidine <=> GDP + CMP (R00517, EC 2.7.1.48). Catalysed by uridine kinase: 130193986, uck2b, uckl1b, uckl1a, si:ch211-243j20.2, uck1.
* CMP <=> Cytidine. dATP + Cytidine <=> dADP + CMP (R01548). Catalysed by uridine kinase: 130193986, uck2b, uckl1b, uckl1a, si:ch211-243j20.2, uck1.
* CMP <=> Cytidine. dGTP + Cytidine <=> dGDP + CMP (R02091). Catalysed by uridine kinase: 130193986, uck2b, uckl1b, uckl1a, si:ch211-243j20.2, uck1.
* CMP <=> Cytidine. dCTP + Cytidine <=> dCDP + CMP (R02371). Catalysed by uridine kinase: 130193986, uck2b, uckl1b, uckl1a, si:ch211-243j20.2, uck1.
* CMP <=> Cytidine. dUTP + Cytidine <=> dUDP + CMP (R02372). Catalysed by uridine kinase: 130193986, uck2b, uckl1b, uckl1a, si:ch211-243j20.2, uck1.
* CTP <=> CDP. CTP + H2O <=> CDP + Orthophosphate (R00569, EC 3.6.1.5). Catalysed by apyrase: entpd1, 130213526.
* CDP <=> CMP. ATP + CMP <=> ADP + CDP (R00512, EC 2.7.4.14). Catalysed by UMP-CMP kinase: cmpk1; UMP-CMP kinase 2, mitochondrial: cmpk2.
* CDP <=> CMP. CDP + H2O <=> CMP + Orthophosphate (R00514, EC 3.6.1.5). Catalysed by apyrase: entpd1, 130213526.
* dCTP <=> dCMP. dCTP + H2O <=> dCMP + Diphosphate (R01668, EC 3.6.1.12). Catalysed by dCTP diphosphatase: dctpp1 (130190090).
* UTP <=> UDP. UTP + H2O <=> UDP + Orthophosphate (R00159, EC 3.6.1.5). Catalysed by apyrase: entpd1, 130213526.
* dUDP <=> dUMP. ATP + dUMP <=> ADP + dUDP (R02098, EC 2.7.4.9). Catalysed by dTMP kinase: dtymk.
* dUMP <=> dCMP. dCMP + H2O <=> dUMP + Ammonia (R01663, EC 3.5.4.12). Catalysed by dCMP deaminase: dctd (130190068).
* L-Lysine + Biotin <=> Biocytin. Biocytin + H2O <=> Biotin + L-Lysine (R01077, EC 3.5.1.12). Catalysed by biotinidase: btd (130197291).
* D-Proline <=> 1-Pyrroline-2-carboxylate. D-Proline + Oxygen <=> 1-Pyrroline-2-carboxylate + Hydrogen peroxide (R02894, EC 1.4.3.3). Catalysed by D-amino-acid oxidase: dao.2.
* Cadaverine <=> 5-Aminopentanal. Cadaverine + H2O + Oxygen <=> 5-Aminopentanal + Ammonia + Hydrogen peroxide (R06740, EC 1.4.3.21). Catalysed by primary-amine oxidase: aoc2 (130189075).
* (S)-2,3,4,5-Tetrahydropyridine-2-carboxylate <=> L-Pipecolate. L-Pipecolate + Oxygen <=> (S)-2,3,4,5-Tetrahydropyridine-2-carboxylate + Hydrogen peroxide (R02204, EC 1.5.3.7). Catalysed by sarcosine oxidase / L-pipecolate oxidase: pipox.
* D-Serine <=> Pyruvate. D-Serine <=> Pyruvate + Ammonia (R00221, EC 4.3.1.18). Catalysed by D-serine ammonia-lyase: zgc:162816 (130198448).
* L-Serine <=> Dehydroalanine. L-Serine <=> Dehydroalanine + H2O (R00590, EC 4.3.1.17). Catalysed by L-serine/L-threonine ammonia-lyase: 130197022, 130205197.
* L-Serine <=> L-Cysteine. L-Serine + Hydrogen sulfide <=> L-Cysteine + H2O (R00891, EC 4.2.1.22). Catalysed by cystathionine beta-synthase: cbsa.
* L-Serine <=> 5,10-Methylenetetrahydromethanopterin. L-Serine + 5,6,7,8-Tetrahydromethanopterin <=> 5,10-Methylenetetrahydromethanopterin + Glycine + H2O (R09099, EC 2.1.2.1). Catalysed by glycine hydroxymethyltransferase: shmt1, 130199620, shmt2.
* UDP-N-acetyl-alpha-D-glucosamine <=> Chitin. UDP-N-acetyl-alpha-D-glucosamine + Chitin <=> UDP + Chitin (R02335, EC 2.4.1.16). Catalysed by chitin synthase: chs1 (130192916), 130198266, 130201717.
* Chitin <=> N-Acetyl-D-glucosamine. Chitin + H2O <=> N-Acetyl-D-glucosamine + Chitin (R01206, EC 3.2.1.14). Catalysed by chitinase: 130199197, 130199336, 130199538, 130199539, 130199979, 130200099, 130200100, chia.1 (130208423), 130208480, 130208490, 130208493, 130209047.
* N-Acetyl-D-glucosamine <=> N-Acetyl-D-mannosamine (R01207, EC 5.1.3.8). Catalysed by N-acylglucosamine 2-epimerase: renbp (130199958).
* Chitin <=> Chitobiose. Chitin + H2O <=> Chitobiose + Chitin (R02334, EC 3.2.1.14). Catalysed by chitinase: 130199197, 130199336, 130199538, 130199539, 130199979, 130200099, 130200100, chia.1, 130208480, 130208490, 130208493, 130209047.
* Chitobiose <=> N-Acetyl-D-glucosamine. Chitobiose + H2O <=> 2 N-Acetyl-D-glucosamine (R00022, EC 3.2.1.52). Catalysed by hexosaminidase: hexa, hexb.
* Uroporphyrinogen I <=> Coproporphyrinogen I. Uroporphyrinogen I <=> Coproporphyrinogen I + 4 CO2 (R04972, EC 4.1.1.37). Catalysed by uroporphyrinogen decarboxylase: urod.
* Heme <=> Biliverdin. Heme + 3 [Reduced NADPH---hemoprotein reductase] + 3 Oxygen <=> Biliverdin + CO + Fe2+ + 3 [Oxidized NADPH---hemoprotein reductase] + 3 H2O (R00311, EC 1.14.14.18). Catalysed by heme oxygenase 1: hmox1a (130189130), 130190561; heme oxygenase 2: hmox2b (130188856).
* Heme <=> Cytochrome c. Cytochrome c <=> Apocytochrome c + Heme (R02480, EC 4.4.1.17). Catalysed by cytochrome c heme-lyase: 130206308.
* Heme <=> Heme O. Heme + H2O + trans,trans-Farnesyl diphosphate <=> Heme O + Diphosphate (R07411, EC 2.5.1.141). Catalysed by heme o synthase: cox10 (130203225).
* Heme O <=> Heme A. Heme O + H2O + 2 Acceptor <=> Heme A + 2 Reduced acceptor (R07412, EC 1.17.99.9). Catalysed by heme a synthase: cox15 (130206832).
* L-Proline <=> Hydroxyproline. L-Proline + 2-Oxoglutarate + Oxygen <=> Hydroxyproline + Succinate + CO2 (R01252, EC 1.14.11.2). Catalysed by prolyl 4-hydroxylase: p4ha1b (130206811), p4ha3 (130211238), p4ha2 (130211417).
* Hydroxyproline <=> L-1-Pyrroline-3-hydroxy-5-carboxylate. Hydroxyproline + NAD+ <=> L-1-Pyrroline-3-hydroxy-5-carboxylate + NADH + H+ (R03291, EC 1.5.1.2). Catalysed by pyrroline-5-carboxylate reductase: pycr1a, pycr1b, pycr3.
* Hydroxyproline <=> L-1-Pyrroline-3-hydroxy-5-carboxylate. Hydroxyproline + NADP+ <=> L-1-Pyrroline-3-hydroxy-5-carboxylate + NADPH + H+ (R03293, EC 1.5.1.2). Catalysed by pyrroline-5-carboxylate reductase: pycr1a, pycr1b, pycr3.
* Hydroxyproline <=> L-1-Pyrroline-3-hydroxy-5-carboxylate. Hydroxyproline + Quinone <=> L-1-Pyrroline-3-hydroxy-5-carboxylate + Hydroquinone (R03295, EC 1.5.5.3). Catalysed by hydroxyproline dehydrogenase: prodh2 (130203323).
* alpha-D-Ribose 1-phosphate <=> D-Ribose 5-phosphate (R01057, EC 5.4.2.2, 5.4.2.7). Catalysed by phosphoglucomutase: pgm1, 130197793; phosphoglucomutase / phosphopentomutase: pgm2.
* UMP <=> UTP. UTP + H2O <=> UMP + Diphosphate (R00662, EC 3.6.1.9, 3.6.1.-). Catalysed by ectonucleotide pyrophosphatase/phosphodiesterase family member 1/3: enpp1, 130212017; putative bifunctional nucleoside triphosphate pyrophosphatase / methyltransferase: asmtl.
* UMP <=> Uridine. UMP + H2O <=> Uridine + Orthophosphate (R00963, EC 3.1.3.5). Catalysed by 5'-nucleotidase: nt5c2b, 130194640, nt5c1aa, 130202002, 130202486, 130203655, nt5c2l1, 130206977; 5'-nucleotidase: nt5e.
* UMP <=> Uridine. UTP + Uridine <=> UDP + UMP (R00967). Catalysed by uridine kinase: 130193986, uck2b, uckl1b, uckl1a, si:ch211-243j20.2, uck1.
* UMP <=> Uridine. GTP + Uridine <=> GDP + UMP (R00968, EC 2.7.1.48). Catalysed by uridine kinase: 130193986, uck2b, uckl1b, uckl1a, si:ch211-243j20.2, uck1.
* UMP <=> Uridine. ITP + Uridine <=> IDP + UMP (R00970). Catalysed by uridine kinase: 130193986, uck2b, uckl1b, uckl1a, si:ch211-243j20.2, uck1.
* UMP <=> Uridine. dGTP + Uridine <=> dGDP + UMP (R01880). Catalysed by uridine kinase: 130193986, uck2b, uckl1b, uckl1a, si:ch211-243j20.2, uck1.
* UMP <=> Uridine. dTTP + Uridine <=> dTDP + UMP (R02097). Catalysed by uridine kinase: 130193986, uck2b, uckl1b, uckl1a, si:ch211-243j20.2, uck1.
* UMP <=> Uridine. dCTP + Uridine <=> dCDP + UMP (R02327). Catalysed by uridine kinase: 130193986, uck2b, uckl1b, uckl1a, si:ch211-243j20.2, uck1.
* UMP <=> Uridine. dUTP + Uridine <=> dUDP + UMP (R02332). Catalysed by uridine kinase: 130193986, uck2b, uckl1b, uckl1a, si:ch211-243j20.2, uck1.
* Riboflavin <=> FMN. FMN + H2O <=> Riboflavin + Orthophosphate (R00548, EC 3.1.3.2). Catalysed by tartrate-resistant acid phosphatase type 5: acp5a (130190718); low molecular weight phosphotyrosine protein phosphatase: acp1; lysosomal acid phosphatase: acp2 (130204331).
* FAD <=> FMN. FAD + H2O <=> AMP + FMN (R00160, EC 3.6.1.9). Catalysed by ectonucleotide pyrophosphatase/phosphodiesterase family member 1/3: enpp1, 130212017.
* Thiamin diphosphate <=> Thiamin monophosphate. Thiamin diphosphate + H2O <=> Thiamin monophosphate + Orthophosphate (R00615, EC 3.6.1.15). Catalysed by nucleoside-triphosphatase: ntpcr.
* Thiamin diphosphate <=> Thiamin triphosphate. Thiamin triphosphate + H2O <=> Thiamin diphosphate + Orthophosphate (R00618, EC 3.6.1.28). Catalysed by thiamine-triphosphatase: thtpa (130206080).
* Thiamin diphosphate <=> Thiamin triphosphate. Thiamin diphosphate + ADP <=> Thiamin triphosphate + AMP (R11319, EC 2.7.4.3). Catalysed by adenylate kinase: ak4, ak2, 130196777, ak8, ak5, ak7a, ak1.
* 1-Phosphatidyl-D-myo-inositol <=> Inositol 1-phosphate. 1-Phosphatidyl-D-myo-inositol + H2O <=> Inositol 1-phosphate + 1,2-Diacyl-sn-glycerol (R03332, EC 3.1.4.11, 4.6.1.13). Catalysed by phosphatidylinositol phospholipase C, gamma-1: 130193629, plcg1; 1-phosphatidylinositol phosphodiesterase: si:dkey-266f7.9 (130195445), 130212632; phosphatidylinositol phospholipase C, delta: plcd3a, 130197550, plcd3b, plcd4a, plcd4b, plcd1a; phosphatidylinositol phospholipase C, beta: plcb2, 130202601, plcb1l, 130207272, plcb3; phosphatidylinositol phospholipase C, gamma-2: plcg2; phosphatidylinositol phospholipase C, epsilon: plce1; phosphatidylinositol phospholipase C, zeta: 130195366; phosphatidylinositol phospholipase C, eta: plch2a, plch2b, plch1.
* Inositol 1-phosphate <=> myo-Inositol. Inositol 1-phosphate + H2O <=> myo-Inositol + Orthophosphate (R01185, EC 3.1.3.25). Catalysed by myo-inositol-1(or 4)-monophosphatase: impa1, 130206241, 130206242.
* myo-Inositol + CDP-diacylglycerol <=> 1-Phosphatidyl-D-myo-inositol. CDP-diacylglycerol + myo-Inositol <=> CMP + 1-Phosphatidyl-D-myo-inositol (R01802, EC 2.7.8.11). Catalysed by CDP-diacylglycerol--inositol 3-phosphatidyltransferase: 130188660, cdipt (130188666).
* 1-Phosphatidyl-D-myo-inositol <=> 1-Phosphatidyl-1D-myo-inositol 3-phosphate. ATP + 1-Phosphatidyl-D-myo-inositol <=> ADP + 1-Phosphatidyl-1D-myo-inositol 3-phosphate (R03362, EC 2.7.1.137, 2.7.1.154). Catalysed by phosphatidylinositol 3-kinase: pik3c3 (130211865); phosphatidylinositol-4-phosphate 3-kinase: pik3c2a (130194940), pik3c2g (130195365), pik3c2b (130207890).
* 1-Phosphatidyl-D-myo-inositol <=> 1-Phosphatidyl-1D-myo-inositol 3-phosphate. 1-Phosphatidyl-1D-myo-inositol 3-phosphate + H2O <=> 1-Phosphatidyl-D-myo-inositol + Orthophosphate (R03363, EC 3.1.3.64, 3.1.3.67). Catalysed by myotubularin: mtm1 (130211799); phosphatidylinositol-3,4,5-trisphosphate 3-phosphatase and dual-specificity protein phosphatase PTEN: ptena (130207033).
* 1-Phosphatidyl-D-myo-inositol <=> 1-Phosphatidyl-1D-myo-inositol 4-phosphate. 1-Phosphatidyl-1D-myo-inositol 4-phosphate + H2O <=> 1-Phosphatidyl-D-myo-inositol + Orthophosphate (R11680, EC 3.1.3.-). Catalysed by phosphatidylinositol 4-phosphatase: sacm1la (130193293), 130206056; phosphatidylinositol 4-phosphatase: inpp5f (130207646).
* 1-Phosphatidyl-1D-myo-inositol 4-phosphate <=> 1-Phosphatidyl-D-myo-inositol 4,5-bisphosphate. 1-Phosphatidyl-D-myo-inositol 4,5-bisphosphate + H2O <=> 1-Phosphatidyl-1D-myo-inositol 4-phosphate + Orthophosphate (R04404, EC 3.1.3.36). Catalysed by inositol polyphosphate 5-phosphatase INPP5B/F: ocrl (130209610), inpp5b (130212620); inositol polyphosphate 5-phosphatase INPP5E: inpp5e (130196814); synaptojanin: synj1 (130209948).
* 1-Phosphatidyl-1D-myo-inositol 4-phosphate <=> 1-Phosphatidyl-1D-myo-inositol 3,4-bisphosphate. ATP + 1-Phosphatidyl-1D-myo-inositol 4-phosphate <=> ADP + 1-Phosphatidyl-1D-myo-inositol 3,4-bisphosphate (R05795, EC 2.7.1.154). Catalysed by phosphatidylinositol-4-phosphate 3-kinase: pik3c2a, pik3c2g, pik3c2b.
* 1-Phosphatidyl-1D-myo-inositol 3,4-bisphosphate <=> 1-Phosphatidyl-1D-myo-inositol 3-phosphate. 1-Phosphatidyl-1D-myo-inositol 3,4-bisphosphate + H2O <=> 1-Phosphatidyl-1D-myo-inositol 3-phosphate + Orthophosphate (R07299, EC 3.1.3.66). Catalysed by inositol polyphosphate-4-phosphatase: inpp4b, inpp4aa, inpp4ab.
* (GlcN)1 (Ino(acyl)-P)1 (Man)4 (EtN)1 (P)1 <=> (GlcN)1 (Ino(acyl)-P)1 (Man)4 (EtN)2 (P)2. Phosphatidylethanolamine + G00140 <=> 1,2-Diacyl-sn-glycerol + G00141 (R05923, EC 2.7.-.-). Catalysed by GPI ethanolamine phosphate transferase 2/3 subunit F: pigf; GPI ethanolamine phosphate transferase 3 subunit O: pigo.
* (GlcN)1 (Ino(acyl)-P)1 (Man)4 (EtN)2 (P)2 <=> (GlcN)1 (Ino(acyl)-P)1 (Man)4 (EtN)3 (P)3. Phosphatidylethanolamine + G00141 <=> 1,2-Diacyl-sn-glycerol + G00151 (R05924, EC 2.7.-.-). Catalysed by GPI ethanolamine phosphate transferase 2/3 subunit F: pigf; ethanolamine phosphate transferase 2 subunit G: pigg.
* Menaquinone <=> Menaquinol. Menaquinone + H+ + NADH <=> Menaquinol + NAD+ (R02964, EC 1.6.5.2). Catalysed by NAD(P)H dehydrogenase (quinone): nqo1 (130192758), 130201829, 130201904.
